Valine, leucine and isoleucine degradation in [Mycoplasma] sp. CAG:472 (metagenomic species pangenome msp_0985)
Subsystem of Gut microbiome atlas model msp_0985, a genome-scale metabolic model of [Mycoplasma] sp. CAG:472 (metagenomic species pangenome msp_0985). It holds 3 reactions.
The model file names no subsystems; reactions are grouped by the subsystem or pathway that their identifiers have in BiGG, VMH, KEGG or MetaCyc, so a group may be only a fragment of its pathway.

reaction | equation | compartment | EC | gene rule | PMID
Propanoyl-CoA:carbon-dioxide ligase (ADP-forming) | ATP + Propionyl-CoA + H2CO3 → ADP + Phosphate + H+ + D-methylmalonyl-CoA | cytosol | 6.4.1.3 | - | -
(R)-2-Methyl-3-oxopropanoyl-CoA 2-epimerase | L-methylmalonyl-CoA ⇌ D-methylmalonyl-CoA | cytosol | 5.1.99.1 | - | -
3-Methylbutanoyl-CoA:(acceptor) 2,3-oxidoreductase | FADH2 + Dimethylacryloyl-CoA → FAD + Isovaleryl-CoA | cytosol | 1.3.99.3, 1.3.99.10 | - | -